Pentose and glucuronate interconversions in an organism or community that the file does not name
Subsystem of allOutput (diCenzo-GC/S_meliloti_pSymA_swapping), a genome-scale metabolic model of an organism or community that the file does not name. It holds 16 reactions and 21 genes.
The model file names no subsystems; reactions are grouped by the subsystem or pathway that their identifiers have in BiGG, VMH, KEGG or MetaCyc, so a group may be only a fragment of its pathway.

- D-Xylonate => H2O + 2-Dehydro-3-deoxy-D-xylonate in the cytosol. D-Xylonate hydro-lyase (EC 4.2.1.82), encoded by sma0235.
- ATP + L-Ribulose <=> ADP + L-ribulose-5-phosphate in the cytosol. ATP:L-ribulose 5-phosphotransferase (EC 2.7.1.16), encoded by smb20852.
- D-Galacturonate <=> D-Tagaturonate in the cytosol. D-Galacturonate ketol-isomerase (EC 5.3.1.12), encoded by smb21354.
- D-Altronate => H2O + 2-keto-3-deoxygluconate in the cytosol. D-Altronate hydro-lyase (EC 4.2.1.7), encoded by smc02776.
- D-Mannonate => H2O + 2-keto-3-deoxygluconate in the cytosol. D-mannonate hydro-lyase (EC 4.2.1.8), encoded by smb20446.
- ATP + D-Ribulose <=> ADP + D-Ribulose5-phosphate in the cytosol. ATP:D-ribulose 5-phosphotransferase (EC 2.7.1.16, 2.7.1.47), encoded by smc01503 or smb20852 or smc01618.
- ATP + L-Lyxulose <=> ADP + L-Xylulose 1-phosphate in the cytosol. ATP:L-rhamnulose 1-phosphotransferase (EC 2.7.1.5), encoded by smb20489.
- NAD + D-Mannonate <=> H+ + NADH + D-Fructuronate in the cytosol. D-Mannonate:NAD+ 5-oxidoreductase (EC 1.1.1.57), encoded by smb20749.
- Glucuronate <=> D-Fructuronate in the cytosol. D-Glucuronate ketol-isomerase (EC 5.3.1.12), encoded by smb21354.
- H2O + NADP + 2,5-Dioxopentanoate => 2 H+ + NADPH + 2-Oxoglutarate in the cytosol. 2,5-dioxopentanoate:NADP+ 5-oxidoreductase (EC 1.2.1.26, 1.2.1.3), encoded by smb20262 or smb20891.
- Xylose <=> D-Lyxulose in the cytosol. D-Xylose ketol-isomerase (EC 5.3.1.5), encoded by smc03163.
- ATP + D-Lyxulose <=> ADP + D-Xylulose5-phosphate in the cytosol. ATP:D-xylulose 5-phosphotransferase (EC 2.7.1.17), encoded by smc03164 or smc02334.
- NAD + Xylitol <=> H+ + D-Lyxulose + NADH in the cytosol. Xylitol:NAD+ 2-oxidoreductase (D-xylulose-forming) (EC 1.1.1.9), encoded by smc01992.
- NAD + D-Lyxitol <=> H+ + D-Lyxulose + NADH in the cytosol. D-arabinitol:NAD 4-oxidoreductase (EC 1.1.1.11), encoded by smc01500.
- Glucose-1-phosphate + UTP <=> PPi + UDP-glucose in the cytosol. UTP:alpha-D-glucose-1-phosphate uridylyltransferase (EC 2.7.7.9), encoded by smc04023 or smb20960.
- H2O + 2 NAD + UDP-glucose <=> 3 H+ + 2 NADH + UDPglucuronate in the cytosol. UDPglucose:NAD+ oxidoreductase (EC 1.1.1.22), encoded by smb21051 or smb21256 or smc02641.